Transport in an organism or community that the file does not name (part 36 of 111)
Subsystem of modelKMX_Inulinase (edkerk/pcSecYeastSpecies), a genome-scale metabolic model of an organism or community that the file does not name. It holds 21474 reactions and 269 genes.
The model file names no subsystems; reactions are grouped by the subsystem or pathway that their identifiers have in BiGG, VMH, KEGG or MetaCyc, so a group may be only a fragment of its pathway.

4540. KLMA_70459_COPII_common_ERGLA_Ypt1p_Uso1p_bug1p_Bet3p_Bet5p_Trs20p_Trs23p_Trs31p_Trs33p COPII fusion (KLMA_70459_COPII_ERGL_sec_Ypt1p_Uso1p_bug1p_Bet3p_Bet5p_Trs20p_Trs23p_Trs31p_Trs33p_complex)
   H2O [cytoplasm] + GTP [cytoplasm] + KLMA 70459 COP coated [cytoplasm] -> H+ [cytoplasm] + phosphate [cytoplasm] + GDP [cytoplasm] + KLMA_70459[Golgi] [Golgi]

4541. KLMA 70462 ERAD misfold sec Kar2p complex (KLMA_70462_misfold_ERAD_sec_Kar2p_complex)
   13 H2O[endoplasmic reticulum] + 13 ATP [endoplasmic reticulum] + KLMA_70462 [endoplasmic reticulum] -> 13 H+[endoplasmic reticulum] + 13 phosphate [endoplasmic reticulum] + 13 ADP [endoplasmic reticulum] + KLMA_70462_misf [endoplasmic reticulum]

4542. KLMA 70462 cycle accumulation sec acc kar2p complex (KLMA_70462_cycle_accumulation_sec_acc_Kar2p_complex)
   130 H2O[endoplasmic reticulum] + 130 ATP [endoplasmic reticulum] + KLMA_70462_misf2 [endoplasmic reticulum] -> 130 H+[endoplasmic reticulum] + 130 phosphate [endoplasmic reticulum] + 130 ADP [endoplasmic reticulum] + KLMA_70462_misfolding_acc [endoplasmic reticulum]

4543. KLMA_70462_COPII_TransM_ERGL1B_sec_Sec12p_Sar1p_Sec23p_Sec24p_Bet1p_Bos1p_complex Pre budding complex forming for soluble proteins (KLMA_70462_COPII_TransM_ERGL1B_sec_Sec12p_Sar1p_Sec23p_Sec24p_Bet1p_Bos1p_complex)
   H2O[endoplasmic reticulum] + GTP [endoplasmic reticulum] + KLMA_70462 [endoplasmic reticulum] -> H+[endoplasmic reticulum] + GDP [endoplasmic reticulum] + phosphate [endoplasmic reticulum] + KLMA_70462_COP_coated [endoplasmic reticulum]

4544. KLMA_70462_COPII_common_ERGLA_Sec12p_Sar1p_Sec23p_Sec24p_Erv29p COPII formation (KLMA_70462_COPII_ERGL_sec_Sec13p_Sec31p_Sec16p_Sed4p_Sec5p_Sec17p_complex)
   KLMA_70462_COP_coated [endoplasmic reticulum] -> KLMA 70462 COP coated [cytoplasm]

4545. KLMA_70462_COPII_common_ERGLA_Ypt1p_Uso1p_bug1p_Bet3p_Bet5p_Trs20p_Trs23p_Trs31p_Trs33p COPII fusion (KLMA_70462_COPII_ERGL_sec_Ypt1p_Uso1p_bug1p_Bet3p_Bet5p_Trs20p_Trs23p_Trs31p_Trs33p_complex)
   H2O [cytoplasm] + GTP [cytoplasm] + KLMA 70462 COP coated [cytoplasm] -> H+ [cytoplasm] + phosphate [cytoplasm] + GDP [cytoplasm] + KLMA_70462[Golgi] [Golgi]

4546. KLMA_80005_ERNG_FLI_NG_Cwh41p_complex ER Glycan trimming I (KLMA_80005_ERNG_FLI_NG_sec_Cwh41p_complex)
   H2O[endoplasmic reticulum] + KLMA_80005_G3M9 [endoplasmic reticulum] -> D-glucose[endoplasmic reticulum] + KLMA_80005_G2M9 [endoplasmic reticulum]

4547. KLMA_80005_ERNG_FLII_NG_Rot2p_complex ER Glycan trimming II (KLMA_80005_ERNG_FLII_NG_sec_Rot2p_complex)
   H2O[endoplasmic reticulum] + KLMA_80005_G2M9 [endoplasmic reticulum] -> D-glucose[endoplasmic reticulum] + KLMA_80005_G1M9 [endoplasmic reticulum]

4548. KLMA_80005_ERNG_FLIII_NG_Rot2p_complex ER Glycan trimming III (KLMA_80005_ERNG_FLIII_NG_sec_Rot2p_complex)
   H2O[endoplasmic reticulum] + KLMA_80005_G1M9 [endoplasmic reticulum] -> D-glucose[endoplasmic reticulum] + KLMA_80005_M9 [endoplasmic reticulum]

4549. KLMA_80005_ERNG_FLIV_NG_Mns1p_complex ER demanosylation I (KLMA_80005_ERNG_FLIV_NG_sec_Mns1p_complex)
   H2O[endoplasmic reticulum] + KLMA_80005_M9 [endoplasmic reticulum] -> D-mannose [endoplasmic reticulum] + KLMA_80005_M8 [endoplasmic reticulum]

4550. KLMA_80005_M8_COPII_TransM_ERGL1B_sec_Sec12p_Sar1p_Sec23p_Sec24p_Bet1p_Bos1p_complex Pre budding complex forming for soluble proteins (KLMA_80005_COPII_TransM_ERGL1B_sec_Sec12p_Sar1p_Sec23p_Sec24p_Bet1p_Bos1p_complex)
   H2O[endoplasmic reticulum] + GTP [endoplasmic reticulum] + KLMA_80005_M8 [endoplasmic reticulum] -> H+[endoplasmic reticulum] + GDP [endoplasmic reticulum] + phosphate [endoplasmic reticulum] + KLMA_80005_M8_COP_coated [endoplasmic reticulum]

4551. KLMA_80005_M8_COPII_common_ERGLA_Sec12p_Sar1p_Sec23p_Sec24p_Erv29p COPII formation (KLMA_80005_COPII_ERGL_sec_Sec13p_Sec31p_Sec16p_Sed4p_Sec5p_Sec17p_complex)
   KLMA_80005_M8_COP_coated [endoplasmic reticulum] -> KLMA 80005 M8 COP coated [cytoplasm]

4552. KLMA_80005_M8_COPII_common_ERGLA_Ypt1p_Uso1p_bug1p_Bet3p_Bet5p_Trs20p_Trs23p_Trs31p_Trs33p COPII fusion (KLMA_80005_COPII_ERGL_sec_Ypt1p_Uso1p_bug1p_Bet3p_Bet5p_Trs20p_Trs23p_Trs31p_Trs33p_complex)
   H2O [cytoplasm] + GTP [cytoplasm] + KLMA 80005 M8 COP coated [cytoplasm] -> H+ [cytoplasm] + phosphate [cytoplasm] + GDP [cytoplasm] + KLMA 80005 M8[Golgi] [Golgi]

4553. KLMA 80005 M9 ERAD misfold sec Kar2p complex (KLMA_80005_misfold_ERAD_sec_Kar2p_complex)
   11 H2O[endoplasmic reticulum] + 11 ATP [endoplasmic reticulum] + KLMA_80005_M9 [endoplasmic reticulum] -> 11 H+[endoplasmic reticulum] + 11 phosphate [endoplasmic reticulum] + 11 ADP [endoplasmic reticulum] + KLMA_80005_M9_misf [endoplasmic reticulum]

4554. KLMA_80005_M9_ER demanosylation_s_ERAD3A_sec_Mns1p_complex (KLMA_80005_ERAD3A_sec_Mns1p_complex)
   H2O[endoplasmic reticulum] + KLMA_80005_M9_misf_G1 [endoplasmic reticulum] -> D-mannose [endoplasmic reticulum] + KLMA_80005_M9_misf_G2 [endoplasmic reticulum]

4555. KLMA_80005_M9_ERNG_FL_NG_Htm1p_Pdi1P complex ER demanosylation (KLMA_80005_ERAD4A_sec_Mnl1p_Pdi1p_complex)
   H2O[endoplasmic reticulum] + KLMA_80005_M9_misf_G2 [endoplasmic reticulum] -> D-mannose [endoplasmic reticulum] + KLMA_80005_M9_misf_G3 [endoplasmic reticulum]

4556. KLMA 80005 M9 cycle accumulation sec acc kar2p complex (KLMA_80005_cycle_accumulation_sec_acc_Kar2p_complex)
   110 H2O[endoplasmic reticulum] + 110 ATP [endoplasmic reticulum] + KLMA_80005_M9_misf2 [endoplasmic reticulum] -> 110 H+[endoplasmic reticulum] + 110 phosphate [endoplasmic reticulum] + 110 ADP [endoplasmic reticulum] + KLMA_80005_M9_misfolding_acc [endoplasmic reticulum]

4557. KLMA 80006 ERAD misfold sec Kar2p complex (KLMA_80006_misfold_ERAD_sec_Kar2p_complex)
   14 H2O[endoplasmic reticulum] + 14 ATP [endoplasmic reticulum] + KLMA_80006 [endoplasmic reticulum] -> 14 H+[endoplasmic reticulum] + 14 phosphate [endoplasmic reticulum] + 14 ADP [endoplasmic reticulum] + KLMA_80006_misf [endoplasmic reticulum]

4558. KLMA 80006 cycle accumulation sec acc kar2p complex (KLMA_80006_cycle_accumulation_sec_acc_Kar2p_complex)
   140 H2O[endoplasmic reticulum] + 140 ATP [endoplasmic reticulum] + KLMA_80006_misf2 [endoplasmic reticulum] -> 140 H+[endoplasmic reticulum] + 140 phosphate [endoplasmic reticulum] + 140 ADP [endoplasmic reticulum] + KLMA_80006_misfolding_acc [endoplasmic reticulum]

4559. KLMA_80006_COPII_TransM_ERGL1B_sec_Sec12p_Sar1p_Sec23p_Sec24p_Bet1p_Bos1p_complex Pre budding complex forming for soluble proteins (KLMA_80006_COPII_TransM_ERGL1B_sec_Sec12p_Sar1p_Sec23p_Sec24p_Bet1p_Bos1p_complex)
   H2O[endoplasmic reticulum] + GTP [endoplasmic reticulum] + KLMA_80006 [endoplasmic reticulum] -> H+[endoplasmic reticulum] + GDP [endoplasmic reticulum] + phosphate [endoplasmic reticulum] + KLMA_80006_COP_coated [endoplasmic reticulum]

4560. KLMA_80006_COPII_common_ERGLA_Sec12p_Sar1p_Sec23p_Sec24p_Erv29p COPII formation (KLMA_80006_COPII_ERGL_sec_Sec13p_Sec31p_Sec16p_Sed4p_Sec5p_Sec17p_complex)
   KLMA_80006_COP_coated [endoplasmic reticulum] -> KLMA 80006 COP coated [cytoplasm]

4561. KLMA_80006_COPII_common_ERGLA_Ypt1p_Uso1p_bug1p_Bet3p_Bet5p_Trs20p_Trs23p_Trs31p_Trs33p COPII fusion (KLMA_80006_COPII_ERGL_sec_Ypt1p_Uso1p_bug1p_Bet3p_Bet5p_Trs20p_Trs23p_Trs31p_Trs33p_complex)
   H2O [cytoplasm] + GTP [cytoplasm] + KLMA 80006 COP coated [cytoplasm] -> H+ [cytoplasm] + phosphate [cytoplasm] + GDP [cytoplasm] + KLMA_80006[Golgi] [Golgi]

4562. KLMA 80007 ERAD misfold sec Kar2p complex (KLMA_80007_misfold_ERAD_sec_Kar2p_complex)
   14 H2O[endoplasmic reticulum] + 14 ATP [endoplasmic reticulum] + KLMA_80007 [endoplasmic reticulum] -> 14 H+[endoplasmic reticulum] + 14 phosphate [endoplasmic reticulum] + 14 ADP [endoplasmic reticulum] + KLMA_80007_misf [endoplasmic reticulum]

4563. KLMA 80007 cycle accumulation sec acc kar2p complex (KLMA_80007_cycle_accumulation_sec_acc_Kar2p_complex)
   140 H2O[endoplasmic reticulum] + 140 ATP [endoplasmic reticulum] + KLMA_80007_misf2 [endoplasmic reticulum] -> 140 H+[endoplasmic reticulum] + 140 phosphate [endoplasmic reticulum] + 140 ADP [endoplasmic reticulum] + KLMA_80007_misfolding_acc [endoplasmic reticulum]

4564. KLMA_80007_COPII_TransM_ERGL1B_sec_Sec12p_Sar1p_Sec23p_Sec24p_Bet1p_Bos1p_complex Pre budding complex forming for soluble proteins (KLMA_80007_COPII_TransM_ERGL1B_sec_Sec12p_Sar1p_Sec23p_Sec24p_Bet1p_Bos1p_complex)
   H2O[endoplasmic reticulum] + GTP [endoplasmic reticulum] + KLMA_80007 [endoplasmic reticulum] -> H+[endoplasmic reticulum] + GDP [endoplasmic reticulum] + phosphate [endoplasmic reticulum] + KLMA_80007_COP_coated [endoplasmic reticulum]

4565. KLMA_80007_COPII_common_ERGLA_Sec12p_Sar1p_Sec23p_Sec24p_Erv29p COPII formation (KLMA_80007_COPII_ERGL_sec_Sec13p_Sec31p_Sec16p_Sed4p_Sec5p_Sec17p_complex)
   KLMA_80007_COP_coated [endoplasmic reticulum] -> KLMA 80007 COP coated [cytoplasm]

4566. KLMA_80007_COPII_common_ERGLA_Ypt1p_Uso1p_bug1p_Bet3p_Bet5p_Trs20p_Trs23p_Trs31p_Trs33p COPII fusion (KLMA_80007_COPII_ERGL_sec_Ypt1p_Uso1p_bug1p_Bet3p_Bet5p_Trs20p_Trs23p_Trs31p_Trs33p_complex)
   H2O [cytoplasm] + GTP [cytoplasm] + KLMA 80007 COP coated [cytoplasm] -> H+ [cytoplasm] + phosphate [cytoplasm] + GDP [cytoplasm] + KLMA_80007[Golgi] [Golgi]

4567. KLMA_80015_ERNG_FLI_NG_Cwh41p_complex ER Glycan trimming I (KLMA_80015_ERNG_FLI_NG_sec_Cwh41p_complex)
   3 H2O[endoplasmic reticulum] + KLMA_80015_G3M9 [endoplasmic reticulum] -> 3 D-glucose[endoplasmic reticulum] + KLMA_80015_G2M9 [endoplasmic reticulum]

4568. KLMA_80015_ERNG_FLII_NG_Rot2p_complex ER Glycan trimming II (KLMA_80015_ERNG_FLII_NG_sec_Rot2p_complex)
   3 H2O[endoplasmic reticulum] + KLMA_80015_G2M9 [endoplasmic reticulum] -> 3 D-glucose[endoplasmic reticulum] + KLMA_80015_G1M9 [endoplasmic reticulum]

4569. KLMA_80015_ERNG_FLIII_NG_Rot2p_complex ER Glycan trimming III (KLMA_80015_ERNG_FLIII_NG_sec_Rot2p_complex)
   3 H2O[endoplasmic reticulum] + KLMA_80015_G1M9 [endoplasmic reticulum] -> 3 D-glucose[endoplasmic reticulum] + KLMA_80015_M9 [endoplasmic reticulum]

4570. KLMA_80015_ERNG_FLIV_NG_Mns1p_complex ER demanosylation I (KLMA_80015_ERNG_FLIV_NG_sec_Mns1p_complex)
   3 H2O[endoplasmic reticulum] + KLMA_80015_M9 [endoplasmic reticulum] -> 3 D-mannose [endoplasmic reticulum] + KLMA_80015_M8 [endoplasmic reticulum]

4571. KLMA_80015_M8_COPII_TransM_ERGL1B_sec_Sec12p_Sar1p_Sec23p_Sec24p_Bet1p_Bos1p_complex Pre budding complex forming for soluble proteins (KLMA_80015_COPII_TransM_ERGL1B_sec_Sec12p_Sar1p_Sec23p_Sec24p_Bet1p_Bos1p_complex)
   H2O[endoplasmic reticulum] + GTP [endoplasmic reticulum] + KLMA_80015_M8 [endoplasmic reticulum] -> H+[endoplasmic reticulum] + GDP [endoplasmic reticulum] + phosphate [endoplasmic reticulum] + KLMA_80015_M8_COP_coated [endoplasmic reticulum]

4572. KLMA_80015_M8_COPII_common_ERGLA_Sec12p_Sar1p_Sec23p_Sec24p_Erv29p COPII formation (KLMA_80015_COPII_ERGL_sec_Sec13p_Sec31p_Sec16p_Sed4p_Sec5p_Sec17p_complex)
   KLMA_80015_M8_COP_coated [endoplasmic reticulum] -> KLMA 80015 M8 COP coated [cytoplasm]

4573. KLMA_80015_M8_COPII_common_ERGLA_Ypt1p_Uso1p_bug1p_Bet3p_Bet5p_Trs20p_Trs23p_Trs31p_Trs33p COPII fusion (KLMA_80015_COPII_ERGL_sec_Ypt1p_Uso1p_bug1p_Bet3p_Bet5p_Trs20p_Trs23p_Trs31p_Trs33p_complex)
   H2O [cytoplasm] + GTP [cytoplasm] + KLMA 80015 M8 COP coated [cytoplasm] -> H+ [cytoplasm] + phosphate [cytoplasm] + GDP [cytoplasm] + KLMA 80015 M8[Golgi] [Golgi]

4574. KLMA 80015 M9 ERAD misfold sec Kar2p complex (KLMA_80015_misfold_ERAD_sec_Kar2p_complex)
   15 H2O[endoplasmic reticulum] + 15 ATP [endoplasmic reticulum] + KLMA_80015_M9 [endoplasmic reticulum] -> 15 H+[endoplasmic reticulum] + 15 phosphate [endoplasmic reticulum] + 15 ADP [endoplasmic reticulum] + KLMA_80015_M9_misf [endoplasmic reticulum]

4575. KLMA_80015_M9_ER demanosylation_s_ERAD3A_sec_Mns1p_complex (KLMA_80015_ERAD3A_sec_Mns1p_complex)
   3 H2O[endoplasmic reticulum] + KLMA_80015_M9_misf_G1 [endoplasmic reticulum] -> 3 D-mannose [endoplasmic reticulum] + KLMA_80015_M9_misf_G2 [endoplasmic reticulum]

4576. KLMA_80015_M9_ERNG_FL_NG_Htm1p_Pdi1P complex ER demanosylation (KLMA_80015_ERAD4A_sec_Mnl1p_Pdi1p_complex)
   3 H2O[endoplasmic reticulum] + KLMA_80015_M9_misf_G2 [endoplasmic reticulum] -> 3 D-mannose [endoplasmic reticulum] + KLMA_80015_M9_misf_G3 [endoplasmic reticulum]

4577. KLMA 80015 M9 cycle accumulation sec acc kar2p complex (KLMA_80015_cycle_accumulation_sec_acc_Kar2p_complex)
   150 H2O[endoplasmic reticulum] + 150 ATP [endoplasmic reticulum] + KLMA_80015_M9_misf2 [endoplasmic reticulum] -> 150 H+[endoplasmic reticulum] + 150 phosphate [endoplasmic reticulum] + 150 ADP [endoplasmic reticulum] + KLMA_80015_M9_misfolding_acc [endoplasmic reticulum]

4578. KLMA 80021 ERAD misfold sec Kar2p complex (KLMA_80021_misfold_ERAD_sec_Kar2p_complex)
   20 H2O[endoplasmic reticulum] + 20 ATP [endoplasmic reticulum] + KLMA_80021 [endoplasmic reticulum] -> 20 H+[endoplasmic reticulum] + 20 phosphate [endoplasmic reticulum] + 20 ADP [endoplasmic reticulum] + KLMA_80021_misf [endoplasmic reticulum]

4579. KLMA_60281_GPI_the luminal part of the protein is attached to a GPI anchor via a phosphoethanolaminethe luminal part of the protein is attached to a GPI anchor via a phosphoethanolamine_GPIR_complex (KLMA_60281_GPIRI_sec_GPIR_complex)
   6-O-2-O-((2-aminoethyl)phosphoryl)-alpha-D-mannosyl-(1-2)-{alpha-D-mannosyl-2-O-((2-aminoethyl)phosphoryl)-(1-2)-alpha-D-mannosyl-(1-6)-2-O-((2-aminoethyl)phosphoryl)-alpha-D-mannosyl-(1-4)-alpha-D-glucosaminyl}-O-acyl-1-phosphatidyl-1D-myo-inositol [endoplasmic reticulum] + KLMA_60281 [endoplasmic reticulum] -> H2O[endoplasmic reticulum] + KLMA_60281_GPI_G1 [endoplasmic reticulum]

4580. KLMA_60281_GPI_removes the acyl chain from the inositol_Bst1p (KLMA_60281_GPIRII_sec_Bst1p_complex)
   KLMA_60281_GPI_G1 [endoplasmic reticulum] -> palmitate [endoplasmic reticulum membrane] + KLMA_60281_GPI_G2 [endoplasmic reticulum]

4581. KLMA 80021 cycle accumulation sec acc kar2p complex (KLMA_80021_cycle_accumulation_sec_acc_Kar2p_complex)
   200 H2O[endoplasmic reticulum] + 200 ATP [endoplasmic reticulum] + KLMA_80021_misf2 [endoplasmic reticulum] -> 200 H+[endoplasmic reticulum] + 200 phosphate [endoplasmic reticulum] + 200 ADP [endoplasmic reticulum] + KLMA_80021_misfolding_acc [endoplasmic reticulum]

4582. KLMA_80021_COPII_TransM_ERGL1B_sec_Sec12p_Sar1p_Sec23p_Sec24p_Bet1p_Bos1p_complex Pre budding complex forming for soluble proteins (KLMA_80021_COPII_TransM_ERGL1B_sec_Sec12p_Sar1p_Sec23p_Sec24p_Bet1p_Bos1p_complex)
   H2O[endoplasmic reticulum] + GTP [endoplasmic reticulum] + KLMA_80021 [endoplasmic reticulum] -> H+[endoplasmic reticulum] + GDP [endoplasmic reticulum] + phosphate [endoplasmic reticulum] + KLMA_80021_COP_coated [endoplasmic reticulum]

4583. KLMA_80021_COPII_common_ERGLA_Sec12p_Sar1p_Sec23p_Sec24p_Erv29p COPII formation (KLMA_80021_COPII_ERGL_sec_Sec13p_Sec31p_Sec16p_Sed4p_Sec5p_Sec17p_complex)
   KLMA_80021_COP_coated [endoplasmic reticulum] -> KLMA 80021 COP coated [cytoplasm]

4584. KLMA_80021_COPII_common_ERGLA_Ypt1p_Uso1p_bug1p_Bet3p_Bet5p_Trs20p_Trs23p_Trs31p_Trs33p COPII fusion (KLMA_80021_COPII_ERGL_sec_Ypt1p_Uso1p_bug1p_Bet3p_Bet5p_Trs20p_Trs23p_Trs31p_Trs33p_complex)
   H2O [cytoplasm] + GTP [cytoplasm] + KLMA 80021 COP coated [cytoplasm] -> H+ [cytoplasm] + phosphate [cytoplasm] + GDP [cytoplasm] + KLMA_80021[Golgi] [Golgi]

4585. KLMA_80037_OG_M1_ERNG_FLI_NG_Cwh41p_complex ER Glycan trimming I (KLMA_80037_ERNG_FLI_NG_sec_Cwh41p_complex)
   5 H2O[endoplasmic reticulum] + KLMA_80037_OG_M1_G3M9 [endoplasmic reticulum] -> 5 D-glucose[endoplasmic reticulum] + KLMA_80037_OG_M1_G2M9 [endoplasmic reticulum]

4586. KLMA_80037_OG_M1_ERNG_FLII_NG_Rot2p_complex ER Glycan trimming II (KLMA_80037_ERNG_FLII_NG_sec_Rot2p_complex)
   5 H2O[endoplasmic reticulum] + KLMA_80037_OG_M1_G2M9 [endoplasmic reticulum] -> 5 D-glucose[endoplasmic reticulum] + KLMA_80037_OG_M1_G1M9 [endoplasmic reticulum]

4587. KLMA_80037_OG_M1_ERNG_FLIII_NG_Rot2p_complex ER Glycan trimming III (KLMA_80037_ERNG_FLIII_NG_sec_Rot2p_complex)
   5 H2O[endoplasmic reticulum] + KLMA_80037_OG_M1_G1M9 [endoplasmic reticulum] -> 5 D-glucose[endoplasmic reticulum] + KLMA_80037_OG_M1_M9 [endoplasmic reticulum]

4588. KLMA_80037_OG_M1_ERNG_FLIV_NG_Mns1p_complex ER demanosylation I (KLMA_80037_ERNG_FLIV_NG_sec_Mns1p_complex)
   5 H2O[endoplasmic reticulum] + KLMA_80037_OG_M1_M9 [endoplasmic reticulum] -> 5 D-mannose [endoplasmic reticulum] + KLMA_80037_OG_M1_M8 [endoplasmic reticulum]

4589. KLMA_80037_OG_M1_M8_COPII_TransM_ERGL1B_sec_Sec12p_Sar1p_Sec23p_Sec24p_Bet1p_Bos1p_complex Pre budding complex forming for soluble proteins (KLMA_80037_COPII_TransM_ERGL1B_sec_Sec12p_Sar1p_Sec23p_Sec24p_Bet1p_Bos1p_complex)
   H2O[endoplasmic reticulum] + GTP [endoplasmic reticulum] + KLMA_80037_OG_M1_M8 [endoplasmic reticulum] -> H+[endoplasmic reticulum] + GDP [endoplasmic reticulum] + phosphate [endoplasmic reticulum] + KLMA_80037_OG_M1_M8_COP_coated [endoplasmic reticulum]

4590. KLMA_80037_OG_M1_M8_COPII_common_ERGLA_Sec12p_Sar1p_Sec23p_Sec24p_Erv29p COPII formation (KLMA_80037_COPII_ERGL_sec_Sec13p_Sec31p_Sec16p_Sed4p_Sec5p_Sec17p_complex)
   KLMA_80037_OG_M1_M8_COP_coated [endoplasmic reticulum] -> KLMA 80037 OG M1 M8 COP coated [cytoplasm]

4591. KLMA_80037_OG_M1_M8_COPII_common_ERGLA_Ypt1p_Uso1p_bug1p_Bet3p_Bet5p_Trs20p_Trs23p_Trs31p_Trs33p COPII fusion (KLMA_80037_COPII_ERGL_sec_Ypt1p_Uso1p_bug1p_Bet3p_Bet5p_Trs20p_Trs23p_Trs31p_Trs33p_complex)
   H2O [cytoplasm] + GTP [cytoplasm] + KLMA 80037 OG M1 M8 COP coated [cytoplasm] -> H+ [cytoplasm] + phosphate [cytoplasm] + GDP [cytoplasm] + KLMA 80037 OG M1 M8[Golgi] [Golgi]

4592. KLMA 80037 OG M1 M9 ERAD misfold sec Kar2p complex (KLMA_80037_misfold_ERAD_sec_Kar2p_complex)
   14 H2O[endoplasmic reticulum] + 14 ATP [endoplasmic reticulum] + KLMA_80037_OG_M1_M9 [endoplasmic reticulum] -> 14 H+[endoplasmic reticulum] + 14 phosphate [endoplasmic reticulum] + 14 ADP [endoplasmic reticulum] + KLMA_80037_OG_M1_M9_misf [endoplasmic reticulum]

4593. KLMA_80037_OG_M1_M9_ER demanosylation_s_ERAD3A_sec_Mns1p_complex (KLMA_80037_ERAD3A_sec_Mns1p_complex)
   5 H2O[endoplasmic reticulum] + KLMA_80037_OG_M1_M9_misf_G1 [endoplasmic reticulum] -> 5 D-mannose [endoplasmic reticulum] + KLMA_80037_OG_M1_M9_misf_G2 [endoplasmic reticulum]

4594. KLMA_80037_OG_M1_M9_ERNG_FL_NG_Htm1p_Pdi1P complex ER demanosylation (KLMA_80037_ERAD4A_sec_Mnl1p_Pdi1p_complex)
   5 H2O[endoplasmic reticulum] + KLMA_80037_OG_M1_M9_misf_G2 [endoplasmic reticulum] -> 5 D-mannose [endoplasmic reticulum] + KLMA_80037_OG_M1_M9_misf_G3 [endoplasmic reticulum]

4595. KLMA 80037 OG M1 M9 cycle accumulation sec acc kar2p complex (KLMA_80037_cycle_accumulation_sec_acc_Kar2p_complex)
   140 H2O[endoplasmic reticulum] + 140 ATP [endoplasmic reticulum] + KLMA_80037_OG_M1_M9_misf2 [endoplasmic reticulum] -> 140 H+[endoplasmic reticulum] + 140 phosphate [endoplasmic reticulum] + 140 ADP [endoplasmic reticulum] + KLMA_80037_OG_M1_M9_misfolding_acc [endoplasmic reticulum]

4596. KLMA 80045 ERAD misfold sec Kar2p complex (KLMA_80045_misfold_ERAD_sec_Kar2p_complex)
   7 H2O[endoplasmic reticulum] + 7 ATP [endoplasmic reticulum] + KLMA_80045 [endoplasmic reticulum] -> 7 H+[endoplasmic reticulum] + 7 phosphate [endoplasmic reticulum] + 7 ADP [endoplasmic reticulum] + KLMA_80045_misf [endoplasmic reticulum]

4597. KLMA 80045 cycle accumulation sec acc kar2p complex (KLMA_80045_cycle_accumulation_sec_acc_Kar2p_complex)
   70 H2O[endoplasmic reticulum] + 70 ATP [endoplasmic reticulum] + KLMA_80045_misf2 [endoplasmic reticulum] -> 70 H+[endoplasmic reticulum] + 70 phosphate [endoplasmic reticulum] + 70 ADP [endoplasmic reticulum] + KLMA_80045_misfolding_acc [endoplasmic reticulum]

4598. KLMA_80045_s_COPII_normal_ERGL1A_sec_Sec12p_Sar1p_Sec23p_Sec24p_Erv29p_Bet1p_Bos1p_complex Pre budding complex forming for soluble proteins (KLMA_80045_COPII_normal_ERGL1A_sec_Sec12p_Sar1p_Sec23p_Sec24p_Erv29p_Bet1p_Bos1p_complex)
   H2O[endoplasmic reticulum] + GTP [endoplasmic reticulum] + KLMA_80045 [endoplasmic reticulum] -> H+[endoplasmic reticulum] + GDP [endoplasmic reticulum] + phosphate [endoplasmic reticulum] + KLMA_80045_COP_coated [endoplasmic reticulum]

4599. KLMA_80045_COPII_common_ERGLA_Sec12p_Sar1p_Sec23p_Sec24p_Erv29p COPII formation (KLMA_80045_COPII_ERGL_sec_Sec13p_Sec31p_Sec16p_Sed4p_Sec5p_Sec17p_complex)
   KLMA_80045_COP_coated [endoplasmic reticulum] -> KLMA 80045 COP coated [cytoplasm]

4600. KLMA_80045_COPII_common_ERGLA_Ypt1p_Uso1p_bug1p_Bet3p_Bet5p_Trs20p_Trs23p_Trs31p_Trs33p COPII fusion (KLMA_80045_COPII_ERGL_sec_Ypt1p_Uso1p_bug1p_Bet3p_Bet5p_Trs20p_Trs23p_Trs31p_Trs33p_complex)
   H2O [cytoplasm] + GTP [cytoplasm] + KLMA 80045 COP coated [cytoplasm] -> H+ [cytoplasm] + phosphate [cytoplasm] + GDP [cytoplasm] + KLMA_80045[Golgi] [Golgi]

4601. KLMA_80049_ERNG_FLI_NG_Cwh41p_complex ER Glycan trimming I (KLMA_80049_ERNG_FLI_NG_sec_Cwh41p_complex)
   3 H2O[endoplasmic reticulum] + KLMA_80049_G3M9 [endoplasmic reticulum] -> 3 D-glucose[endoplasmic reticulum] + KLMA_80049_G2M9 [endoplasmic reticulum]

4602. KLMA_80049_ERNG_FLII_NG_Rot2p_complex ER Glycan trimming II (KLMA_80049_ERNG_FLII_NG_sec_Rot2p_complex)
   3 H2O[endoplasmic reticulum] + KLMA_80049_G2M9 [endoplasmic reticulum] -> 3 D-glucose[endoplasmic reticulum] + KLMA_80049_G1M9 [endoplasmic reticulum]

4603. KLMA_80049_ERNG_FLIII_NG_Rot2p_complex ER Glycan trimming III (KLMA_80049_ERNG_FLIII_NG_sec_Rot2p_complex)
   3 H2O[endoplasmic reticulum] + KLMA_80049_G1M9 [endoplasmic reticulum] -> 3 D-glucose[endoplasmic reticulum] + KLMA_80049_M9 [endoplasmic reticulum]

4604. KLMA_80049_ERNG_FLIV_NG_Mns1p_complex ER demanosylation I (KLMA_80049_ERNG_FLIV_NG_sec_Mns1p_complex)
   3 H2O[endoplasmic reticulum] + KLMA_80049_M9 [endoplasmic reticulum] -> 3 D-mannose [endoplasmic reticulum] + KLMA_80049_M8 [endoplasmic reticulum]

4605. KLMA_80049_M8_COPII_TransM_ERGL1B_sec_Sec12p_Sar1p_Sec23p_Sec24p_Bet1p_Bos1p_complex Pre budding complex forming for soluble proteins (KLMA_80049_COPII_TransM_ERGL1B_sec_Sec12p_Sar1p_Sec23p_Sec24p_Bet1p_Bos1p_complex)
   H2O[endoplasmic reticulum] + GTP [endoplasmic reticulum] + KLMA_80049_M8 [endoplasmic reticulum] -> H+[endoplasmic reticulum] + GDP [endoplasmic reticulum] + phosphate [endoplasmic reticulum] + KLMA_80049_M8_COP_coated [endoplasmic reticulum]

4606. KLMA_80049_M8_COPII_common_ERGLA_Sec12p_Sar1p_Sec23p_Sec24p_Erv29p COPII formation (KLMA_80049_COPII_ERGL_sec_Sec13p_Sec31p_Sec16p_Sed4p_Sec5p_Sec17p_complex)
   KLMA_80049_M8_COP_coated [endoplasmic reticulum] -> KLMA 80049 M8 COP coated [cytoplasm]

4607. KLMA_80049_M8_COPII_common_ERGLA_Ypt1p_Uso1p_bug1p_Bet3p_Bet5p_Trs20p_Trs23p_Trs31p_Trs33p COPII fusion (KLMA_80049_COPII_ERGL_sec_Ypt1p_Uso1p_bug1p_Bet3p_Bet5p_Trs20p_Trs23p_Trs31p_Trs33p_complex)
   H2O [cytoplasm] + GTP [cytoplasm] + KLMA 80049 M8 COP coated [cytoplasm] -> H+ [cytoplasm] + phosphate [cytoplasm] + GDP [cytoplasm] + KLMA 80049 M8[Golgi] [Golgi]

4608. KLMA 80049 M9 ERAD misfold sec Kar2p complex (KLMA_80049_misfold_ERAD_sec_Kar2p_complex)
   13 H2O[endoplasmic reticulum] + 13 ATP [endoplasmic reticulum] + KLMA_80049_M9 [endoplasmic reticulum] -> 13 H+[endoplasmic reticulum] + 13 phosphate [endoplasmic reticulum] + 13 ADP [endoplasmic reticulum] + KLMA_80049_M9_misf [endoplasmic reticulum]

4609. KLMA_80049_M9_ER demanosylation_s_ERAD3A_sec_Mns1p_complex (KLMA_80049_ERAD3A_sec_Mns1p_complex)
   3 H2O[endoplasmic reticulum] + KLMA_80049_M9_misf_G1 [endoplasmic reticulum] -> 3 D-mannose [endoplasmic reticulum] + KLMA_80049_M9_misf_G2 [endoplasmic reticulum]

4610. KLMA_80049_M9_ERNG_FL_NG_Htm1p_Pdi1P complex ER demanosylation (KLMA_80049_ERAD4A_sec_Mnl1p_Pdi1p_complex)
   3 H2O[endoplasmic reticulum] + KLMA_80049_M9_misf_G2 [endoplasmic reticulum] -> 3 D-mannose [endoplasmic reticulum] + KLMA_80049_M9_misf_G3 [endoplasmic reticulum]

4611. KLMA 80049 M9 cycle accumulation sec acc kar2p complex (KLMA_80049_cycle_accumulation_sec_acc_Kar2p_complex)
   130 H2O[endoplasmic reticulum] + 130 ATP [endoplasmic reticulum] + KLMA_80049_M9_misf2 [endoplasmic reticulum] -> 130 H+[endoplasmic reticulum] + 130 phosphate [endoplasmic reticulum] + 130 ADP [endoplasmic reticulum] + KLMA_80049_M9_misfolding_acc [endoplasmic reticulum]

4612. KLMA 80054 ERAD misfold sec Kar2p complex (KLMA_80054_misfold_ERAD_sec_Kar2p_complex)
   14 H2O[endoplasmic reticulum] + 14 ATP [endoplasmic reticulum] + KLMA_80054 [endoplasmic reticulum] -> 14 H+[endoplasmic reticulum] + 14 phosphate [endoplasmic reticulum] + 14 ADP [endoplasmic reticulum] + KLMA_80054_misf [endoplasmic reticulum]

4613. KLMA 80054 cycle accumulation sec acc kar2p complex (KLMA_80054_cycle_accumulation_sec_acc_Kar2p_complex)
   140 H2O[endoplasmic reticulum] + 140 ATP [endoplasmic reticulum] + KLMA_80054_misf2 [endoplasmic reticulum] -> 140 H+[endoplasmic reticulum] + 140 phosphate [endoplasmic reticulum] + 140 ADP [endoplasmic reticulum] + KLMA_80054_misfolding_acc [endoplasmic reticulum]

4614. KLMA_80054_COPII_TransM_ERGL1B_sec_Sec12p_Sar1p_Sec23p_Sec24p_Bet1p_Bos1p_complex Pre budding complex forming for soluble proteins (KLMA_80054_COPII_TransM_ERGL1B_sec_Sec12p_Sar1p_Sec23p_Sec24p_Bet1p_Bos1p_complex)
   H2O[endoplasmic reticulum] + GTP [endoplasmic reticulum] + KLMA_80054 [endoplasmic reticulum] -> H+[endoplasmic reticulum] + GDP [endoplasmic reticulum] + phosphate [endoplasmic reticulum] + KLMA_80054_COP_coated [endoplasmic reticulum]

4615. KLMA_80054_COPII_common_ERGLA_Sec12p_Sar1p_Sec23p_Sec24p_Erv29p COPII formation (KLMA_80054_COPII_ERGL_sec_Sec13p_Sec31p_Sec16p_Sed4p_Sec5p_Sec17p_complex)
   KLMA_80054_COP_coated [endoplasmic reticulum] -> KLMA 80054 COP coated [cytoplasm]

4616. KLMA_80054_COPII_common_ERGLA_Ypt1p_Uso1p_bug1p_Bet3p_Bet5p_Trs20p_Trs23p_Trs31p_Trs33p COPII fusion (KLMA_80054_COPII_ERGL_sec_Ypt1p_Uso1p_bug1p_Bet3p_Bet5p_Trs20p_Trs23p_Trs31p_Trs33p_complex)
   H2O [cytoplasm] + GTP [cytoplasm] + KLMA 80054 COP coated [cytoplasm] -> H+ [cytoplasm] + phosphate [cytoplasm] + GDP [cytoplasm] + KLMA_80054[Golgi] [Golgi]

4617. KLMA_80062_ERNG_FLI_NG_Cwh41p_complex ER Glycan trimming I (KLMA_80062_ERNG_FLI_NG_sec_Cwh41p_complex)
   H2O[endoplasmic reticulum] + KLMA_80062_G3M9 [endoplasmic reticulum] -> D-glucose[endoplasmic reticulum] + KLMA_80062_G2M9 [endoplasmic reticulum]

4618. KLMA_80062_ERNG_FLII_NG_Rot2p_complex ER Glycan trimming II (KLMA_80062_ERNG_FLII_NG_sec_Rot2p_complex)
   H2O[endoplasmic reticulum] + KLMA_80062_G2M9 [endoplasmic reticulum] -> D-glucose[endoplasmic reticulum] + KLMA_80062_G1M9 [endoplasmic reticulum]

4619. KLMA_80062_ERNG_FLIII_NG_Rot2p_complex ER Glycan trimming III (KLMA_80062_ERNG_FLIII_NG_sec_Rot2p_complex)
   H2O[endoplasmic reticulum] + KLMA_80062_G1M9 [endoplasmic reticulum] -> D-glucose[endoplasmic reticulum] + KLMA_80062_M9 [endoplasmic reticulum]

4620. KLMA_80062_ERNG_FLIV_NG_Mns1p_complex ER demanosylation I (KLMA_80062_ERNG_FLIV_NG_sec_Mns1p_complex)
   H2O[endoplasmic reticulum] + KLMA_80062_M9 [endoplasmic reticulum] -> D-mannose [endoplasmic reticulum] + KLMA_80062_M8 [endoplasmic reticulum]

4621. KLMA_80062_M8_COPII_TransM_ERGL1B_sec_Sec12p_Sar1p_Sec23p_Sec24p_Bet1p_Bos1p_complex Pre budding complex forming for soluble proteins (KLMA_80062_COPII_TransM_ERGL1B_sec_Sec12p_Sar1p_Sec23p_Sec24p_Bet1p_Bos1p_complex)
   H2O[endoplasmic reticulum] + GTP [endoplasmic reticulum] + KLMA_80062_M8 [endoplasmic reticulum] -> H+[endoplasmic reticulum] + GDP [endoplasmic reticulum] + phosphate [endoplasmic reticulum] + KLMA_80062_M8_COP_coated [endoplasmic reticulum]

4622. KLMA_80062_M8_COPII_common_ERGLA_Sec12p_Sar1p_Sec23p_Sec24p_Erv29p COPII formation (KLMA_80062_COPII_ERGL_sec_Sec13p_Sec31p_Sec16p_Sed4p_Sec5p_Sec17p_complex)
   KLMA_80062_M8_COP_coated [endoplasmic reticulum] -> KLMA 80062 M8 COP coated [cytoplasm]

4623. KLMA_80062_M8_COPII_common_ERGLA_Ypt1p_Uso1p_bug1p_Bet3p_Bet5p_Trs20p_Trs23p_Trs31p_Trs33p COPII fusion (KLMA_80062_COPII_ERGL_sec_Ypt1p_Uso1p_bug1p_Bet3p_Bet5p_Trs20p_Trs23p_Trs31p_Trs33p_complex)
   H2O [cytoplasm] + GTP [cytoplasm] + KLMA 80062 M8 COP coated [cytoplasm] -> H+ [cytoplasm] + phosphate [cytoplasm] + GDP [cytoplasm] + KLMA 80062 M8[Golgi] [Golgi]

4624. KLMA 80062 M9 ERAD misfold sec Kar2p complex (KLMA_80062_misfold_ERAD_sec_Kar2p_complex)
   19 H2O[endoplasmic reticulum] + 19 ATP [endoplasmic reticulum] + KLMA_80062_M9 [endoplasmic reticulum] -> 19 H+[endoplasmic reticulum] + 19 phosphate [endoplasmic reticulum] + 19 ADP [endoplasmic reticulum] + KLMA_80062_M9_misf [endoplasmic reticulum]

4625. KLMA_80062_M9_ER demanosylation_s_ERAD3A_sec_Mns1p_complex (KLMA_80062_ERAD3A_sec_Mns1p_complex)
   H2O[endoplasmic reticulum] + KLMA_80062_M9_misf_G1 [endoplasmic reticulum] -> D-mannose [endoplasmic reticulum] + KLMA_80062_M9_misf_G2 [endoplasmic reticulum]

4626. KLMA_80062_M9_ERNG_FL_NG_Htm1p_Pdi1P complex ER demanosylation (KLMA_80062_ERAD4A_sec_Mnl1p_Pdi1p_complex)
   H2O[endoplasmic reticulum] + KLMA_80062_M9_misf_G2 [endoplasmic reticulum] -> D-mannose [endoplasmic reticulum] + KLMA_80062_M9_misf_G3 [endoplasmic reticulum]

4627. KLMA 80062 M9 cycle accumulation sec acc kar2p complex (KLMA_80062_cycle_accumulation_sec_acc_Kar2p_complex)
   190 H2O[endoplasmic reticulum] + 190 ATP [endoplasmic reticulum] + KLMA_80062_M9_misf2 [endoplasmic reticulum] -> 190 H+[endoplasmic reticulum] + 190 phosphate [endoplasmic reticulum] + 190 ADP [endoplasmic reticulum] + KLMA_80062_M9_misfolding_acc [endoplasmic reticulum]

4628. KLMA 80063 OG M1 ERAD misfold sec Kar2p complex (KLMA_80063_misfold_ERAD_sec_Kar2p_complex)
   14 H2O[endoplasmic reticulum] + 14 ATP [endoplasmic reticulum] + KLMA_80063_OG_M1 [endoplasmic reticulum] -> 14 H+[endoplasmic reticulum] + 14 phosphate [endoplasmic reticulum] + 14 ADP [endoplasmic reticulum] + KLMA_80063_OG_M1_misf [endoplasmic reticulum]

4629. KLMA 80063 OG M1 cycle accumulation sec acc kar2p complex (KLMA_80063_cycle_accumulation_sec_acc_Kar2p_complex)
   140 H2O[endoplasmic reticulum] + 140 ATP [endoplasmic reticulum] + KLMA_80063_OG_M1_misf2 [endoplasmic reticulum] -> 140 H+[endoplasmic reticulum] + 140 phosphate [endoplasmic reticulum] + 140 ADP [endoplasmic reticulum] + KLMA_80063_OG_M1_misfolding_acc [endoplasmic reticulum]

4630. KLMA_80063_OG_M1_COPII_TransM_ERGL1B_sec_Sec12p_Sar1p_Sec23p_Sec24p_Bet1p_Bos1p_complex Pre budding complex forming for soluble proteins (KLMA_80063_COPII_TransM_ERGL1B_sec_Sec12p_Sar1p_Sec23p_Sec24p_Bet1p_Bos1p_complex)
   H2O[endoplasmic reticulum] + GTP [endoplasmic reticulum] + KLMA_80063_OG_M1 [endoplasmic reticulum] -> H+[endoplasmic reticulum] + GDP [endoplasmic reticulum] + phosphate [endoplasmic reticulum] + KLMA_80063_OG_M1_COP_coated [endoplasmic reticulum]

4631. KLMA_80063_OG_M1_COPII_common_ERGLA_Sec12p_Sar1p_Sec23p_Sec24p_Erv29p COPII formation (KLMA_80063_COPII_ERGL_sec_Sec13p_Sec31p_Sec16p_Sed4p_Sec5p_Sec17p_complex)
   KLMA_80063_OG_M1_COP_coated [endoplasmic reticulum] -> KLMA 80063 OG M1 COP coated [cytoplasm]

4632. KLMA_80063_OG_M1_COPII_common_ERGLA_Ypt1p_Uso1p_bug1p_Bet3p_Bet5p_Trs20p_Trs23p_Trs31p_Trs33p COPII fusion (KLMA_80063_COPII_ERGL_sec_Ypt1p_Uso1p_bug1p_Bet3p_Bet5p_Trs20p_Trs23p_Trs31p_Trs33p_complex)
   H2O [cytoplasm] + GTP [cytoplasm] + KLMA 80063 OG M1 COP coated [cytoplasm] -> H+ [cytoplasm] + phosphate [cytoplasm] + GDP [cytoplasm] + KLMA 80063 OG M1[Golgi] [Golgi]

4633. KLMA_80064_ERNG_FLI_NG_Cwh41p_complex ER Glycan trimming I (KLMA_80064_ERNG_FLI_NG_sec_Cwh41p_complex)
   H2O[endoplasmic reticulum] + KLMA_80064_G3M9 [endoplasmic reticulum] -> D-glucose[endoplasmic reticulum] + KLMA_80064_G2M9 [endoplasmic reticulum]

4634. KLMA_80064_ERNG_FLII_NG_Rot2p_complex ER Glycan trimming II (KLMA_80064_ERNG_FLII_NG_sec_Rot2p_complex)
   H2O[endoplasmic reticulum] + KLMA_80064_G2M9 [endoplasmic reticulum] -> D-glucose[endoplasmic reticulum] + KLMA_80064_G1M9 [endoplasmic reticulum]

4635. KLMA_80064_ERNG_FLIII_NG_Rot2p_complex ER Glycan trimming III (KLMA_80064_ERNG_FLIII_NG_sec_Rot2p_complex)
   H2O[endoplasmic reticulum] + KLMA_80064_G1M9 [endoplasmic reticulum] -> D-glucose[endoplasmic reticulum] + KLMA_80064_M9 [endoplasmic reticulum]

4636. KLMA_80064_ERNG_FLIV_NG_Mns1p_complex ER demanosylation I (KLMA_80064_ERNG_FLIV_NG_sec_Mns1p_complex)
   H2O[endoplasmic reticulum] + KLMA_80064_M9 [endoplasmic reticulum] -> D-mannose [endoplasmic reticulum] + KLMA_80064_M8 [endoplasmic reticulum]

4637. KLMA_80064_M8_COPII_TransM_ERGL1B_sec_Sec12p_Sar1p_Sec23p_Sec24p_Bet1p_Bos1p_complex Pre budding complex forming for soluble proteins (KLMA_80064_COPII_TransM_ERGL1B_sec_Sec12p_Sar1p_Sec23p_Sec24p_Bet1p_Bos1p_complex)
   H2O[endoplasmic reticulum] + GTP [endoplasmic reticulum] + KLMA_80064_M8 [endoplasmic reticulum] -> H+[endoplasmic reticulum] + GDP [endoplasmic reticulum] + phosphate [endoplasmic reticulum] + KLMA_80064_M8_COP_coated [endoplasmic reticulum]

4638. KLMA_80064_M8_COPII_common_ERGLA_Sec12p_Sar1p_Sec23p_Sec24p_Erv29p COPII formation (KLMA_80064_COPII_ERGL_sec_Sec13p_Sec31p_Sec16p_Sed4p_Sec5p_Sec17p_complex)
   KLMA_80064_M8_COP_coated [endoplasmic reticulum] -> KLMA 80064 M8 COP coated [cytoplasm]

4639. KLMA_80064_M8_COPII_common_ERGLA_Ypt1p_Uso1p_bug1p_Bet3p_Bet5p_Trs20p_Trs23p_Trs31p_Trs33p COPII fusion (KLMA_80064_COPII_ERGL_sec_Ypt1p_Uso1p_bug1p_Bet3p_Bet5p_Trs20p_Trs23p_Trs31p_Trs33p_complex)
   H2O [cytoplasm] + GTP [cytoplasm] + KLMA 80064 M8 COP coated [cytoplasm] -> H+ [cytoplasm] + phosphate [cytoplasm] + GDP [cytoplasm] + KLMA 80064 M8[Golgi] [Golgi]

4640. KLMA 80064 M9 ERAD misfold sec Kar2p complex (KLMA_80064_misfold_ERAD_sec_Kar2p_complex)
   19 H2O[endoplasmic reticulum] + 19 ATP [endoplasmic reticulum] + KLMA_80064_M9 [endoplasmic reticulum] -> 19 H+[endoplasmic reticulum] + 19 phosphate [endoplasmic reticulum] + 19 ADP [endoplasmic reticulum] + KLMA_80064_M9_misf [endoplasmic reticulum]

4641. KLMA_80064_M9_ER demanosylation_s_ERAD3A_sec_Mns1p_complex (KLMA_80064_ERAD3A_sec_Mns1p_complex)
   H2O[endoplasmic reticulum] + KLMA_80064_M9_misf_G1 [endoplasmic reticulum] -> D-mannose [endoplasmic reticulum] + KLMA_80064_M9_misf_G2 [endoplasmic reticulum]

4642. KLMA_80064_M9_ERNG_FL_NG_Htm1p_Pdi1P complex ER demanosylation (KLMA_80064_ERAD4A_sec_Mnl1p_Pdi1p_complex)
   H2O[endoplasmic reticulum] + KLMA_80064_M9_misf_G2 [endoplasmic reticulum] -> D-mannose [endoplasmic reticulum] + KLMA_80064_M9_misf_G3 [endoplasmic reticulum]

4643. KLMA 80064 M9 cycle accumulation sec acc kar2p complex (KLMA_80064_cycle_accumulation_sec_acc_Kar2p_complex)
   190 H2O[endoplasmic reticulum] + 190 ATP [endoplasmic reticulum] + KLMA_80064_M9_misf2 [endoplasmic reticulum] -> 190 H+[endoplasmic reticulum] + 190 phosphate [endoplasmic reticulum] + 190 ADP [endoplasmic reticulum] + KLMA_80064_M9_misfolding_acc [endoplasmic reticulum]

4644. KLMA 80068 ERAD misfold sec Kar2p complex (KLMA_80068_misfold_ERAD_sec_Kar2p_complex)
   8 H2O[endoplasmic reticulum] + 8 ATP [endoplasmic reticulum] + KLMA_80068 [endoplasmic reticulum] -> 8 H+[endoplasmic reticulum] + 8 phosphate [endoplasmic reticulum] + 8 ADP [endoplasmic reticulum] + KLMA_80068_misf [endoplasmic reticulum]

4645. KLMA 80068 cycle accumulation sec acc kar2p complex (KLMA_80068_cycle_accumulation_sec_acc_Kar2p_complex)
   80 H2O[endoplasmic reticulum] + 80 ATP [endoplasmic reticulum] + KLMA_80068_misf2 [endoplasmic reticulum] -> 80 H+[endoplasmic reticulum] + 80 phosphate [endoplasmic reticulum] + 80 ADP [endoplasmic reticulum] + KLMA_80068_misfolding_acc [endoplasmic reticulum]

4646. KLMA_60419_GPI_the luminal part of the protein is attached to a GPI anchor via a phosphoethanolaminethe luminal part of the protein is attached to a GPI anchor via a phosphoethanolamine_GPIR_complex (KLMA_60419_GPIRI_sec_GPIR_complex)
   6-O-2-O-((2-aminoethyl)phosphoryl)-alpha-D-mannosyl-(1-2)-{alpha-D-mannosyl-2-O-((2-aminoethyl)phosphoryl)-(1-2)-alpha-D-mannosyl-(1-6)-2-O-((2-aminoethyl)phosphoryl)-alpha-D-mannosyl-(1-4)-alpha-D-glucosaminyl}-O-acyl-1-phosphatidyl-1D-myo-inositol [endoplasmic reticulum] + KLMA_60419 [endoplasmic reticulum] -> H2O[endoplasmic reticulum] + KLMA_60419_GPI_G1 [endoplasmic reticulum]

4647. KLMA_60419_GPI_removes the acyl chain from the inositol_Bst1p (KLMA_60419_GPIRII_sec_Bst1p_complex)
   KLMA_60419_GPI_G1 [endoplasmic reticulum] -> palmitate [endoplasmic reticulum membrane] + KLMA_60419_GPI_G2 [endoplasmic reticulum]

4648. KLMA_80068_COPII_TransM_ERGL1B_sec_Sec12p_Sar1p_Sec23p_Sec24p_Bet1p_Bos1p_complex Pre budding complex forming for soluble proteins (KLMA_80068_COPII_TransM_ERGL1B_sec_Sec12p_Sar1p_Sec23p_Sec24p_Bet1p_Bos1p_complex)
   H2O[endoplasmic reticulum] + GTP [endoplasmic reticulum] + KLMA_80068 [endoplasmic reticulum] -> H+[endoplasmic reticulum] + GDP [endoplasmic reticulum] + phosphate [endoplasmic reticulum] + KLMA_80068_COP_coated [endoplasmic reticulum]

4649. KLMA_80068_COPII_common_ERGLA_Sec12p_Sar1p_Sec23p_Sec24p_Erv29p COPII formation (KLMA_80068_COPII_ERGL_sec_Sec13p_Sec31p_Sec16p_Sed4p_Sec5p_Sec17p_complex)
   KLMA_80068_COP_coated [endoplasmic reticulum] -> KLMA 80068 COP coated [cytoplasm]

4650. KLMA_80068_COPII_common_ERGLA_Ypt1p_Uso1p_bug1p_Bet3p_Bet5p_Trs20p_Trs23p_Trs31p_Trs33p COPII fusion (KLMA_80068_COPII_ERGL_sec_Ypt1p_Uso1p_bug1p_Bet3p_Bet5p_Trs20p_Trs23p_Trs31p_Trs33p_complex)
   H2O [cytoplasm] + GTP [cytoplasm] + KLMA 80068 COP coated [cytoplasm] -> H+ [cytoplasm] + phosphate [cytoplasm] + GDP [cytoplasm] + KLMA_80068[Golgi] [Golgi]

4651. KLMA_80071_OG_M1_ERNG_FLI_NG_Cwh41p_complex ER Glycan trimming I (KLMA_80071_ERNG_FLI_NG_sec_Cwh41p_complex)
   5 H2O[endoplasmic reticulum] + KLMA_80071_OG_M1_G3M9 [endoplasmic reticulum] -> 5 D-glucose[endoplasmic reticulum] + KLMA_80071_OG_M1_G2M9 [endoplasmic reticulum]

4652. KLMA_80071_OG_M1_ERNG_FLII_NG_Rot2p_complex ER Glycan trimming II (KLMA_80071_ERNG_FLII_NG_sec_Rot2p_complex)
   5 H2O[endoplasmic reticulum] + KLMA_80071_OG_M1_G2M9 [endoplasmic reticulum] -> 5 D-glucose[endoplasmic reticulum] + KLMA_80071_OG_M1_G1M9 [endoplasmic reticulum]